Citric acid cycle in Escherichia coli 2785200
Subsystem of AGORA2 Escherichia coli 2785200, a genome-scale metabolic model of Escherichia coli 2785200, version 2.01. It holds 24 reactions and 39 genes.

- Citrate ⇌ cis-Aconitate + H2O in the cytosol. aconitase (half-reaction A, Citrate hydro-lyase) (EC 4.2.1.3), encoded by EC2785200_RS02560 or ((EC2785200_RS09120 or WP_001723411.1) and EC2785200_RS09120). MetaNetX MNXR443.
- cis-Aconitate + H2O ⇌ Isocitrate in the cytosol. aconitase (half-reaction B, Isocitrate hydro-lyase) (EC 4.2.1.3), encoded by EC2785200_RS02560 or (EC2785200_RS09120 and (WP_001723411.1 or EC2785200_RS09120)). MetaNetX MNXR30609.
- Isocitrate + NAD+ → 2-Oxoglutarate + CO2 + NADH in the cytosol. isocitrate dehydrogenase NAD irreversible, no gene assigned.
- 2-Oxoglutarate + H+ + Thiamine diphosphate → 3-Carboxy-1-hydroxypropyl-ThPP + CO2 in the cytosol. 2-oxoglutarate dehydrogenase (EC 1.2.4.2), encoded by 1116016.3.1098_11.peg or 1116016.3.1099_12.peg or 1116016.3.489_13.peg. MetaNetX MNXR70375.
- 3-Carboxy-1-hydroxypropyl-ThPP + lipoamide ⇌ S-Succinyldihydrolipoamide + Thiamine diphosphate in the cytosol. 3-Carboxy-1-hydroxypropyl-ThPP:lipoamide (EC 1.2.4.2), encoded by 1116016.3.1098_11.peg or 1116016.3.1099_12.peg or 1116016.3.489_13.peg. MetaNetX MNXR79613.
- Isocitrate + NADP+ → 2-Oxoglutarate + CO2 + NADPH in the cytosol. Isocitrate Dehydrogenase (NADP) (EC 1.1.1.42), encoded by 1116016.3.1661_7.peg.
- Isocitrate → glyoxylate + Succinate in the cytosol. Isocitrate lyase (EC 4.1.3.1), encoded by 1116016.3.4662_41.peg. MetaNetX MNXR31733.
- FAD + Succinate → FADH2 + Fumarate in the cytosol. succinate dehydrogenase, no gene assigned.
- Fumarate + Menaquinol 8 → Menaquinone 8 + Succinate in the cytosol. fumarate reductase (EC 1.3.99.1), encoded by 1116016.3.4810_26.peg or 1116016.3.4811_24.peg or 1116016.3.4813_22.peg. MetaNetX MNXR26704.
- Menaquinone 8 + Succinate → Fumarate + Menaquinol 8 in the cytosol. succinate dehydrogenase (irreversible) (menaquinone8), encoded by 1116016.3.1094_29.peg or 1116016.3.1095_33.peg.
- 2-Demethylmenaquinol 8 + Fumarate → 2-Demethylmenaquinone 8 + Succinate in the cytosol. fumarate reductase (EC 1.3.99.1), encoded by 1116016.3.4810_26.peg or 1116016.3.4811_24.peg or 1116016.3.4813_22.peg. MetaNetX MNXR69006.
- Ubiquinone-8 + Succinate → Fumarate + Ubiquinol-8 in the cytosol. succinate dehydrogenase (irreversible) (EC 1.3.5.2), encoded by 1116016.3.1094_29.peg or 1116016.3.1095_33.peg. MetaNetX MNXR69008.
- Fumarate + Ubiquinol-8 → Ubiquinone-8 + Succinate in the cytosol. fumarate reductase (EC 1.3.99.1), no gene assigned.
- ATP + CoA + Succinate ⇌ ADP + phosphate + Succinyl-CoA in the cytosol. succinyl-CoA synthetase (ADP-forming) (EC 6.2.1.5), encoded by 1116016.3.1100_21.peg or 1116016.3.1101_20.peg. MetaNetX MNXR4958.
- dihydrolipoamide + Succinyl-CoA → S-Succinyldihydrolipoamide + CoA in the cytosol. succinyl-CoA:enzyme N6-(dihydrolipoyl)lysine S-succinyltransferase, irreversible, encoded by 1116016.3.1098_11.peg or 1116016.3.1099_12.peg or 1116016.3.489_13.peg.
- Fumarate + H2O ⇌ L-malate in the cytosol. Fumarase (EC 4.2.1.2), encoded by 1116016.3.2122_36.peg or 1116016.3.2123_34.peg or 1116016.3.4784_35.peg or 1116016.3.4796_36.peg. Rhea 12463; KEGG R01082; MetaNetX MNXR99705.
- FAD + L-malate → FADH2 + Oxaloacetate in the cytosol. (S)-Malate:FAD oxidoreductase, irreversible, encoded by EC2785200_RS14030 or WP_000758077.1.
- L-malate + NAD+ ⇌ H+ + NADH + Oxaloacetate in the cytosol. Malate Dehydrogenase (EC 1.1.1.299, 1.1.1.37), encoded by 1116016.3.3790_38.peg. Rhea 21435; KEGG R00342; MetaNetX MNXR101439.
- ITP(3-) + Oxaloacetate → CO2 + IDP(3-) + Phosphoenolpyruvate in the cytosol. ITP oxaloacetate carboxy lyase adding ITP phosphoenolpyruvate forming, irreversible, encoded by EC2785200_RS21610.
- Citrate + CoA + H+ ⇌ Acetyl-CoA + H2O + Oxaloacetate in the cytosol. Oxaloacetate synthase, reversible (EC 2.3.3.1, 2.3.3.3, 4.1.3.7), encoded by 1116016.3.1092.peg. MetaNetX MNXR1298.
- ATP + Oxaloacetate → ADP + CO2 + Phosphoenolpyruvate in the cytosol. phosphoenolpyruvate carboxykinase (EC 4.1.1.49), encoded by EC2785200_RS20045.
- L-malate + NAD+ → CO2 + NADH + Pyruvate in the cytosol. malic enzyme (NAD) (EC 1.1.1.38), encoded by EC2785200_RS10225 or WP_001382620.1. MetaNetX MNXR3470.
- Citrate → Acetate + Oxaloacetate in the cytosol. Citrate Lyase (EC 4.1.3.6), encoded by EC2785200_RS05000 or EC2785200_RS04995 or EC2785200_RS05005. Rhea 10763; KEGG R00362; MetaNetX MNXR96731.
- FADH2 + Ubiquinone-8 ⇌ FAD + Ubiquinol-8 in the cytosol. succinate dehyrdogenase (EC 1.3.99.1), encoded by ((EC2785200_RS24235 or EC2785200_RS24485 or WP_000775540.1 or EC2785200_RS05590) and (EC2785200_RS24230 or EC2785200_RS05595)) or EC2785200_RS05580 or (EC2785200_RS05585 or WP_001381952.1). MetaNetX MNXR84240.

Genes: 1116016.3.1098_11.peg, 1116016.3.1099_12.peg, 1116016.3.489_13.peg, EC2785200_RS02560, EC2785200_RS09120, WP_001723411.1, EC2785200_RS05000, EC2785200_RS04995, EC2785200_RS05005, 1116016.3.4810_26.peg, 1116016.3.4811_24.peg, 1116016.3.4813_22.peg, 1116016.3.2122_36.peg, 1116016.3.2123_34.peg, 1116016.3.4784_35.peg, 1116016.3.4796_36.peg, 1116016.3.1661_7.peg, 1116016.3.4662_41.peg, EC2785200_RS14030, WP_000758077.1, 1116016.3.3790_38.peg, EC2785200_RS10225, WP_001382620.1, EC2785200_RS21610, 1116016.3.1092.peg, EC2785200_RS20045, EC2785200_RS24235, EC2785200_RS24485, WP_000775540.1, EC2785200_RS05590, EC2785200_RS24230, EC2785200_RS05595, EC2785200_RS05580, EC2785200_RS05585, WP_001381952.1, 1116016.3.1094_29.peg, 1116016.3.1095_33.peg, 1116016.3.1100_21.peg, 1116016.3.1101_20.peg